Organism: Saccharomyces cerevisiae
Category: Metabolic

Summary:
The biosynthesis of cardiolipin (CL) begins in the endoplasmic reticulum. Glycerone phosphate interacts with an NADPH resulting in the release of NADP and glycerol 3-phosphate. Glycerol 3-phosphate reacts with glycerol-3-phosphate O-acyltransferase resulting in the release of 1-acyl-sn-glycerol 3-phosphate (lysophosphatidic acid or LysoPA). The resulting compound reacts with an acyl-CoA via lysophosphatidate acyltransferase, resulting in the release of a phosphatidic acid (PA or 1,2-diacyl-sn-glycerol 3-phosphate). Phosphatidic acid is transported to the mitochondrial outer membrane. Once in, it gets transported into the mitochondrial inner membrane. The phosphatidic acid reacts with cytidine triphosphate through a phosphatidate cytidyltransferase resulting in the release of a CDP-diacylglycerol (CDP-DG). The resulting compound reacts with a glycerol 3-phosphate through a CDP-diacylglycerol-glycerol-3-phosphate 3-phosphatidyltransferase resulting in the release of cytidine monophosphate and phosphatidylglycerophosphate (PGP). PGP reacts with phosphatidylglycerophosphatase GEP4 resulting in the release of phosphatidylglycerol (PG). PG reacts with a CDP-DG through a cardiolipin synthase resulting in the release of CL and cytidine monophosphate. Cardiolipin remodelling begins with the removal of an acyl chain to form 1-monolysocardiolipin (1-MLCL) via the lipase Cld1p. This is followed by the enzyme Taz1p transferring an acyl chain from a phospholipid (e.g. phosphatidylcholine) to reform cardiolipin.

Reactions:
1. Hydrogen Ion + Glycerone phosphate + NADPH => NADP + Glycerol 3-phosphate
2. (2E)-Hexadecenoyl-CoA + Glycerol 3-phosphate => Coenzyme A + 1-palmitoylglycerol 3-phosphate; catalyst: Glycerol-3-phosphate O-acyltransferase (GPT2, SCT1)
3. Palmityl-CoA + 1-palmitoylglycerol 3-phosphate => Coenzyme A + PA(12:0/15:1(9Z)); catalyst: oleoyl-CoA: lysophosphatidate acyltransferase (LOA1, ALE1, TGL4, SLC1, TGL5)
4. Transport: PA(12:0/15:1(9Z)) [Mitochondrial Outer Membrane] => PA(12:0/15:1(9Z)) [Inner Membrane]; transporter: Ups1/Mdm35p heterodimer (UPS1, MDM35)
5. Transport: PA(12:0/15:1(9Z)) [Endoplasmic Reticulum] => PA(12:0/15:1(9Z)) [Mitochondrial Outer Membrane]; transporter: ERMES COMPLEX (MMM1, MDM12, MDM10, MDM34)
6. Cytidine triphosphate + Hydrogen Ion + PA(12:0/15:1(9Z)) => CDP-DG(12:0/15:1(9Z)) + Pyrophosphate; catalyst: Phosphatidate cytidylyltransferase (CDS1, TAM41); EC 2.7.7.41
7. CDP-DG(12:0/15:1(9Z)) + Glycerol 3-phosphate => Cytidine monophosphate + PGP(16:0/16:0) + Hydrogen Ion; catalyst: CDP-diacylglycerol--glycerol-3-phosphate 3-phosphatidyltransferase (PGS1); EC 2.7.8.5
8. Water + PGP(16:0/16:0) => PG(16:0/16:0) + Phosphate; catalyst: Phosphatidylglycerophosphatase GEP4, mitochondrial (GEP4); EC 3.1.3.27
9. CDP-DG(20:1(13Z)/25:0) + PG(16:0/16:0) => Cytidine monophosphate + Hydrogen Ion + CL(12:0/15:1(9Z)/20:1(13Z)/25:0); catalyst: Cardiolipin synthase (CMP-forming) (CRD1); EC 2.7.8.41
10. CL(12:0/15:1(9Z)/20:1(13Z)/25:0) => CL(12:0/15:1(9Z)/20:1(13Z)/25:0) (the change is not specified)
11. CL(12:0/15:1(9Z)/20:1(13Z)/25:0) => 1-MLCL(0:0/16:0/16:0/16:0); catalyst: lipase Cldp1 (CENPK1137D_3078)
12. 1-MLCL(0:0/16:0/16:0/16:0) => 2-MLCL(16:0/16:0/16:0/0:0)
13. 2-MLCL(16:0/16:0/16:0/0:0) => 2-MLCL(16:0/16:0/16:0/0:0) (the change is not specified)
14. 2-MLCL(16:0/16:0/16:0/0:0) => CL(12:0/15:1(9Z)/20:1(13Z)/25:0); catalyst: transacylase Taz1p (CENPK1137D_1833)

Proteins:
Glycerol-3-phosphate O-acyltransferase 2 (GPT2, P36148); Glycerol-3-phosphate O-acyltransferase 1 (SCT1, P32784); acyl-CoA:lyso-phospholipid acyltransferase (ALE1, Q08548); Probable 1-acyl-sn-glycerol-3-phosphate acyltransferase (SLC1, P33333); Lipase 4 (TGL4, P36165); Lysophosphatidic acid:oleoyl-CoA acyltransferase 1 (LOA1, Q06508); Lipase 5 (TGL5, Q12043); CDP-diacylglycerol--glycerol-3-phosphate 3-phosphatidyltransferase (PGS1, P25578); Phosphatidate cytidylyltransferase, mitochondrial (TAM41, P53230); Phosphatidylglycerophosphatase GEP4, mitochondrial (GEP4, P38812); Protein UPS1, mitochondrial (UPS1, Q05776); Mitochondrial distribution and morphology protein 34 (MDM34, P53083); Phosphatidate cytidylyltransferase (CDS1, P38221); Mitochondrial distribution and morphology protein 35 (MDM35, O60200); Maintenance of mitochondrial morphology protein 1 (MMM1, P41800); Mitochondrial distribution and morphology protein 10 (MDM10, P18409); Mitochondrial distribution and morphology protein 12 (MDM12, Q92328); Cardiolipin synthase (CMP-forming) (CRD1, Q07560); lipase Cldp1 (CENPK1137D_3078, N1P9W4); transacylase Taz1p (CENPK1137D_1833, N1NWI7)

Metabolites:
(2E)-Hexadecenoyl-CoA; 1-MLCL(0:0/16:0/16:0/16:0); 1-palmitoylglycerol 3-phosphate; 2-MLCL(16:0/16:0/16:0/0:0); CDP-DG(12:0/15:1(9Z)); CDP-DG(20:1(13Z)/25:0); CL(12:0/15:1(9Z)/20:1(13Z)/25:0); Coenzyme A; Cytidine monophosphate; Cytidine triphosphate; Glycerol 3-phosphate; Glycerone phosphate; Hydrogen Ion; NADP; NADPH; PA(12:0/15:1(9Z)); PG(16:0/16:0); PGP(16:0/16:0); Palmityl-CoA; Phosphate; Pyrophosphate; Water

Pathway: Cardiolipin Biosynthesis CL(12:0/15:1(9Z)/20:1(13Z)/25:0) (SMP0006345, PW007143)